Fatty acid metabolism - Mycolicibacterium brumae
KEGG pathway mbrm01212
Organism: Mycolicibacterium brumae (Prokaryotes > Bacteria > Actinomycetota > Mycolicibacterium)
The steps and any description are KEGG's general ones. This genome's genes are matched to them by orthology.
Only part of this genome's gene assignments is listed here.
Class: Pathway map

[beta-Oxidation (module M00087, partly present)]
Step 1: Palmitoyl-CoA => trans-Hexadec-2-enoyl-CoA. Palmitoyl-CoA + FAD <=> trans-Hexadec-2-enoyl-CoA + FADH2 (R01279, EC 1.3.3.6, 1.3.8.7). Catalysed by acyl-CoA oxidase: L2Z93_001272; acyl-CoA dehydrogenase: L2Z93_002178.
Step 2: trans-Hexadec-2-enoyl-CoA <=> (S)-3-Hydroxyhexadecanoyl-CoA. (S)-3-Hydroxyhexadecanoyl-CoA <=> trans-Hexadec-2-enoyl-CoA + H2O (R04738, EC 4.2.1.17). Catalysed by enoyl-CoA hydratase: L2Z93_000780, L2Z93_002572, L2Z93_002641; 3-hydroxyacyl-CoA dehydrogenase / enoyl-CoA hydratase / 3-hydroxybutyryl-CoA epimerase: L2Z93_000591.
Step 3: (S)-3-Hydroxyhexadecanoyl-CoA <=> 3-Oxopalmitoyl-CoA. (S)-3-Hydroxyhexadecanoyl-CoA + NAD+ <=> 3-Oxopalmitoyl-CoA + NADH + H+ (R04737, EC 1.1.1.35). Catalysed by 3-hydroxyacyl-CoA dehydrogenase / enoyl-CoA hydratase / 3-hydroxybutyryl-CoA epimerase: L2Z93_000591.
Step 4: 3-Oxopalmitoyl-CoA <=> Tetradecanoyl-CoA + Acetyl-CoA. Reaction R03991.
Step 5: Tetradecanoyl-CoA => trans-Tetradec-2-enoyl-CoA. Tetradecanoyl-CoA + FAD <=> trans-Tetradec-2-enoyl-CoA + FADH2 (R03990, EC 1.3.3.6, 1.3.8.7). Catalysed by acyl-CoA oxidase: L2Z93_001272; acyl-CoA dehydrogenase: L2Z93_002178.
Step 6: trans-Tetradec-2-enoyl-CoA <=> (S)-3-Hydroxytetradecanoyl-CoA. (S)-3-Hydroxytetradecanoyl-CoA <=> trans-Tetradec-2-enoyl-CoA + H2O (R04740, EC 4.2.1.17). Catalysed by enoyl-CoA hydratase: L2Z93_000780, L2Z93_002572, L2Z93_002641; 3-hydroxyacyl-CoA dehydrogenase / enoyl-CoA hydratase / 3-hydroxybutyryl-CoA epimerase: L2Z93_000591.
Step 7: (S)-3-Hydroxytetradecanoyl-CoA <=> 3-Oxotetradecanoyl-CoA. (S)-3-Hydroxytetradecanoyl-CoA + NAD+ <=> 3-Oxotetradecanoyl-CoA + NADH (R04739, EC 1.1.1.35). Catalysed by 3-hydroxyacyl-CoA dehydrogenase / enoyl-CoA hydratase / 3-hydroxybutyryl-CoA epimerase: L2Z93_000591.
Step 8: 3-Oxotetradecanoyl-CoA <=> Lauroyl-CoA + Acetyl-CoA. Reaction R03858.
Step 9: Lauroyl-CoA => 2-trans-Dodecenoyl-CoA. Lauroyl-CoA + FAD <=> 2-trans-Dodecenoyl-CoA + FADH2 (R03857, EC 1.3.3.6, 1.3.8.7). Catalysed by acyl-CoA oxidase: L2Z93_001272; acyl-CoA dehydrogenase: L2Z93_002178.
Step 10: 2-trans-Dodecenoyl-CoA <=> (S)-3-Hydroxydodecanoyl-CoA. (S)-3-Hydroxydodecanoyl-CoA <=> 2-trans-Dodecenoyl-CoA + H2O (R04170, EC 4.2.1.17). Catalysed by enoyl-CoA hydratase: L2Z93_000780, L2Z93_002572, L2Z93_002641; 3-hydroxyacyl-CoA dehydrogenase / enoyl-CoA hydratase / 3-hydroxybutyryl-CoA epimerase: L2Z93_000591.
Step 11: (S)-3-Hydroxydodecanoyl-CoA <=> 3-Oxododecanoyl-CoA. (S)-3-Hydroxydodecanoyl-CoA + NAD+ <=> 3-Oxododecanoyl-CoA + NADH + H+ (R04741, EC 1.1.1.35). Catalysed by 3-hydroxyacyl-CoA dehydrogenase / enoyl-CoA hydratase / 3-hydroxybutyryl-CoA epimerase: L2Z93_000591.
Step 12: 3-Oxododecanoyl-CoA <=> Decanoyl-CoA + Acetyl-CoA. Reaction R04742.
Step 13: Decanoyl-CoA => trans-Dec-2-enoyl-CoA. Decanoyl-CoA + FAD <=> trans-Dec-2-enoyl-CoA + FADH2 (R04754, EC 1.3.3.6, 1.3.8.7). Catalysed by acyl-CoA oxidase: L2Z93_001272; acyl-CoA dehydrogenase: L2Z93_002178.
Step 14: trans-Dec-2-enoyl-CoA <=> (S)-Hydroxydecanoyl-CoA. (S)-Hydroxydecanoyl-CoA <=> trans-Dec-2-enoyl-CoA + H2O (R04744, EC 4.2.1.17). Catalysed by enoyl-CoA hydratase: L2Z93_000780, L2Z93_002572, L2Z93_002641; 3-hydroxyacyl-CoA dehydrogenase / enoyl-CoA hydratase / 3-hydroxybutyryl-CoA epimerase: L2Z93_000591.
Step 15: (S)-Hydroxydecanoyl-CoA <=> 3-Oxodecanoyl-CoA. Reaction R04743.
Step 16: 3-Oxodecanoyl-CoA <=> Octanoyl-CoA + Acetyl-CoA. Reaction R03778.
Step 17: Octanoyl-CoA => trans-Oct-2-enoyl-CoA. Octanoyl-CoA + FAD <=> trans-Oct-2-enoyl-CoA + FADH2 (R03777, EC 1.3.3.6, 1.3.8.7). Catalysed by acyl-CoA oxidase: L2Z93_001272; acyl-CoA dehydrogenase: L2Z93_002178.
Step 18: trans-Oct-2-enoyl-CoA <=> (S)-3-Hydroxyoctanoyl-CoA. (S)-3-Hydroxyoctanoyl-CoA <=> trans-Oct-2-enoyl-CoA + H2O (R04746, EC 4.2.1.17). Catalysed by enoyl-CoA hydratase: L2Z93_000780, L2Z93_002572, L2Z93_002641; 3-hydroxyacyl-CoA dehydrogenase / enoyl-CoA hydratase / 3-hydroxybutyryl-CoA epimerase: L2Z93_000591.
Step 19: (S)-3-Hydroxyoctanoyl-CoA <=> 3-Oxooctanoyl-CoA. (S)-3-Hydroxyoctanoyl-CoA + NAD+ <=> 3-Oxooctanoyl-CoA + NADH + H+ (R04745, EC 1.1.1.35). Catalysed by 3-hydroxyacyl-CoA dehydrogenase / enoyl-CoA hydratase / 3-hydroxybutyryl-CoA epimerase: L2Z93_000591.
Step 20: 3-Oxooctanoyl-CoA <=> Hexanoyl-CoA + Acetyl-CoA. Reaction R04747.
Step 21: Hexanoyl-CoA => trans-Hex-2-enoyl-CoA. Hexanoyl-CoA + FAD <=> trans-Hex-2-enoyl-CoA + FADH2 (R04751, EC 1.3.3.6, 1.3.8.7). Catalysed by acyl-CoA oxidase: L2Z93_001272; acyl-CoA dehydrogenase: L2Z93_002178.
Step 22: trans-Hex-2-enoyl-CoA <=> (S)-Hydroxyhexanoyl-CoA. (S)-Hydroxyhexanoyl-CoA <=> trans-Hex-2-enoyl-CoA + H2O (R04749, EC 4.2.1.17). Catalysed by enoyl-CoA hydratase: L2Z93_000780, L2Z93_002572, L2Z93_002641; 3-hydroxyacyl-CoA dehydrogenase / enoyl-CoA hydratase / 3-hydroxybutyryl-CoA epimerase: L2Z93_000591.
Step 23: (S)-Hydroxyhexanoyl-CoA <=> 3-Oxohexanoyl-CoA. (S)-Hydroxyhexanoyl-CoA + NAD+ <=> 3-Oxohexanoyl-CoA + NADH + H+ (R04748, EC 1.1.1.35). Catalysed by 3-hydroxyacyl-CoA dehydrogenase / enoyl-CoA hydratase / 3-hydroxybutyryl-CoA epimerase: L2Z93_000591.
Step 24: 3-Oxohexanoyl-CoA <=> Butanoyl-CoA + Acetyl-CoA. Acetyl-CoA + Butanoyl-CoA <=> CoA + 3-Oxohexanoyl-CoA (R01177, EC 2.3.1.9). Catalysed by acetyl-CoA C-acetyltransferase: L2Z93_000590, L2Z93_000784, L2Z93_001025, L2Z93_003612.
Step 25: Butanoyl-CoA <=> Crotonoyl-CoA. Butanoyl-CoA + FAD <=> FADH2 + Crotonoyl-CoA (R01175, EC 1.3.3.6, 1.3.8.7). Catalysed by acyl-CoA oxidase: L2Z93_001272; acyl-CoA dehydrogenase: L2Z93_002178.
Step 26: Crotonoyl-CoA <=> (S)-3-Hydroxybutanoyl-CoA. (S)-3-Hydroxybutanoyl-CoA <=> Crotonoyl-CoA + H2O (R03026, EC 4.2.1.17). Catalysed by enoyl-CoA hydratase: L2Z93_000780, L2Z93_002572, L2Z93_002641; 3-hydroxyacyl-CoA dehydrogenase / enoyl-CoA hydratase / 3-hydroxybutyryl-CoA epimerase: L2Z93_000591.
Step 27: (S)-3-Hydroxybutanoyl-CoA <=> Acetoacetyl-CoA. (S)-3-Hydroxybutanoyl-CoA + NAD+ <=> Acetoacetyl-CoA + NADH + H+ (R01975, EC 1.1.1.35). Catalysed by 3-hydroxyacyl-CoA dehydrogenase / enoyl-CoA hydratase / 3-hydroxybutyryl-CoA epimerase: L2Z93_000591.
Step 28: Acetoacetyl-CoA <=> Acetyl-CoA. 2 Acetyl-CoA <=> CoA + Acetoacetyl-CoA (R00238, EC 2.3.1.9). Catalysed by acetyl-CoA C-acetyltransferase: L2Z93_000590, L2Z93_000784, L2Z93_001025, L2Z93_003612.

[Further reactions]
(6Z,9Z,12Z,15Z,18Z,21Z)-Tetracosahexaenoyl-CoA => (2E,6Z,9Z,12Z,15Z,18Z,21Z)-Tetracosaheptaenoyl-CoA. (6Z,9Z,12Z,15Z,18Z,21Z)-Tetracosahexaenoyl-CoA + Oxygen <=> (2E,6Z,9Z,12Z,15Z,18Z,21Z)-Tetracosaheptaenoyl-CoA + Hydrogen peroxide (R07934, EC 1.3.3.6). Catalysed by acyl-CoA oxidase: L2Z93_001272.
(6Z,9Z,12Z,15Z,18Z)-Tetracosapentaenoyl-CoA => (2E,6Z,9Z,12Z,15Z,18Z)-Tetracosahexaenoyl-CoA. (6Z,9Z,12Z,15Z,18Z)-Tetracosapentaenoyl-CoA + Oxygen <=> (2E,6Z,9Z,12Z,15Z,18Z)-Tetracosahexaenoyl-CoA + Hydrogen peroxide (R07950, EC 1.3.3.6). Catalysed by acyl-CoA oxidase: L2Z93_001272.
Acetyl-CoA => Malonyl-CoA. ATP + Acetyl-CoA + HCO3- <=> ADP + Orthophosphate + Malonyl-CoA (R00742, EC 6.4.1.2). Catalysed by acetyl-CoA carboxylase biotin carboxyl carrier protein: L2Z93_002968; acetyl-CoA/propionyl-CoA/long-chain acyl-CoA carboxylase, biotin carboxylase, biotin carboxyl carrier protein: L2Z93_003026.
Hexadecanoic acid => Palmitoyl-CoA. ATP + Hexadecanoic acid + CoA <=> AMP + Palmitoyl-CoA + Diphosphate (R01280, EC 6.2.1.3). Catalysed by long-chain-fatty-acid---CoA ligase: L2Z93_001419, L2Z93_003143.
Links Octadecanoyl-[acyl-carrier protein] and Oleoyl-[acyl-carrier protein]. Octadecanoyl-[acyl-carrier protein] + 2 Reduced ferredoxin + Oxygen + 2 H+ <=> Oleoyl-[acyl-carrier protein] + 2 Oxidized ferredoxin + 2 H2O (R03370, EC 1.14.19.2). Catalysed by acyl-[acyl-carrier protein] desaturase: L2Z93_002586.
Links Stearoyl-CoA and Oleoyl-CoA. Stearoyl-CoA + NADPH + H+ + Oxygen <=> Oleoyl-CoA + NADP+ + 2 H2O (R12048, EC 1.14.19.-). Catalysed by NADPH-dependent stearoyl-CoA 9-desaturase: L2Z93_003041.

[Modules complete in this genome]
beta-Oxidation, acyl-CoA synthesis (M00086)
